One subsystem of model_Cparapsilosis_Clean (Jeong-Ih-Shin/polymicrobial-otitis-gem), a genome-scale metabolic model of an organism or community that the file does not name: 5 reactions and 5 genes.

1. L-Cysteine + Oxygen <=> 3-Sulfino-L-alanine, EC 1.13.11.20
   C00097_L-Cysteine + C00007_Oxygen <=> C00606_3-Sulfino-L-alanine  (cytoplasmic)
   Genes: CPAR2_701230

2. L-Cysteate + NADH + H+ <=> 3-Sulfino-L-alanine + H2O + NAD+
   C00004_NADH + C00506_L-Cysteate + C00080_H+ <=> C00606_3-Sulfino-L-alanine + C00003_NAD+ + C00001  (cytoplasmic)

3. L-Glutamate + NAD+ + H2O <=> 2-Oxoglutarate + Ammonia + NADH + H+, EC 1.4.1.2, 1.4.1.3, 1.4.1.14
   C00003_NAD+ + C00025_L-Glutamate + C00001 <=> C00014_Ammonia + C00026_2-Oxoglutarate + C00004_NADH + C00080_H+  (cytoplasmic)
   Genes: CPAR2_104190

4. 3-Sulfino-L-alanine <=> Hypotaurine + CO2, EC 4.1.1.15, 4.1.1.29
   C00606_3-Sulfino-L-alanine <=> C00519_Hypotaurine + C00011  (cytoplasmic)
   Genes: CPAR2_213280 or CPAR2_503870 or CPAR2_804600

5. L-Cysteate <=> Taurine + CO2, EC 4.1.1.15, 4.1.1.29
   C00506_L-Cysteate <=> C00245_Taurine + C00011  (cytoplasmic)
   Genes: CPAR2_213280 or CPAR2_503870 or CPAR2_804600

Genes: CPAR2_104190, CPAR2_701230, CPAR2_213280, CPAR2_503870, CPAR2_804600

Subsystem: Taurine and hypotaurine metabolism